Carbon fixation in photosynthetic organisms - Sinorhizobium meliloti Rm41
KEGG pathway smi00710
Organism: Sinorhizobium meliloti Rm41 (Prokaryotes > Bacteria > Alphaproteobacteria > Sinorhizobium)
Derived from the reference map by orthology, which does not show that the pathway is active here.
Class: Metabolism > Energy metabolism

Reductive pentose phosphate cycle (Calvin cycle) (module M00165, complete in this genome):
1) CO2 + D-Ribulose 1,5-bisphosphate => 3-Phospho-D-glycerate. D-Ribulose 1,5-bisphosphate + CO2 + H2O <=> 2 3-Phospho-D-glycerate (R00024, EC 4.1.1.39). Catalysed by ribulose-bisphosphate carboxylase large chain: cbbL (BN406_06465); ribulose-bisphosphate carboxylase small chain: cbbS (BN406_06466).
2) 3-Phospho-D-glycerate => 3-Phospho-D-glyceroyl phosphate. ATP + 3-Phospho-D-glycerate <=> ADP + 3-Phospho-D-glyceroyl phosphate (R01512, EC 2.7.2.3). Catalysed by phosphoglycerate kinase: pgk (BN406_02623).
3) 3-Phospho-D-glyceroyl phosphate => D-Glyceraldehyde 3-phosphate. D-Glyceraldehyde 3-phosphate + Orthophosphate + NAD+ <=> 3-Phospho-D-glyceroyl phosphate + NADH + H+ (R01061, EC 1.2.1.12). Catalysed by glyceraldehyde 3-phosphate dehydrogenase (phosphorylating): gap (BN406_02621).
4) D-Glyceraldehyde 3-phosphate <=> Glycerone phosphate (R01015, EC 5.3.1.1). Catalysed by triosephosphate isomerase (TIM): tpiA1 (BN406_01170), tpiA (BN406_06677).
5) D-Glyceraldehyde 3-phosphate + Glycerone phosphate => D-Fructose 1,6-bisphosphate. D-Fructose 1,6-bisphosphate <=> Glycerone phosphate + D-Glyceraldehyde 3-phosphate (R01068, EC 4.1.2.13). Catalysed by fructose-bisphosphate aldolase, class I: fbaB (BN406_02625), fda (BN406_06665); fructose-bisphosphate aldolase, class II: fba (BN406_05800), cbbA (BN406_06464).
6) D-Fructose 1,6-bisphosphate => D-Fructose 6-phosphate. D-Fructose 1,6-bisphosphate + H2O <=> D-Fructose 6-phosphate + Orthophosphate (R00762, EC 3.1.3.11). Catalysed by fructose-1,6-bisphosphatase I: cbbF (BN406_06461).
7) D-Fructose 6-phosphate + D-Glyceraldehyde 3-phosphate <=> D-Erythrose 4-phosphate + D-Xylulose 5-phosphate (R01067, EC 2.2.1.1). Catalysed by transketolase: tkt2 (BN406_02419), cbbT (BN406_02620), BN406_04021, BN406_04022, cbbT (BN406_06463), BN406_06671, BN406_06672, cbbT (BN406_06679).
8) D-Erythrose 4-phosphate + Glycerone phosphate => Sedoheptulose 1,7-bisphosphate. Sedoheptulose 1,7-bisphosphate <=> Glycerone phosphate + D-Erythrose 4-phosphate (R01829, EC 4.1.2.13). Catalysed by fructose-bisphosphate aldolase, class I: fbaB, fda; fructose-bisphosphate aldolase, class II: fba, cbbA.
9) From the product of step 7: D-Erythrose 4-phosphate + D-Fructose 6-phosphate => Sedoheptulose 7-phosphate + D-Glyceraldehyde 3-phosphate. Sedoheptulose 7-phosphate + D-Glyceraldehyde 3-phosphate <=> D-Erythrose 4-phosphate + D-Fructose 6-phosphate (R08575, EC 2.2.1.2). Catalysed by transaldolase: tal (BN406_02896), tal (BN406_06680).
10) From the product of step 8: Sedoheptulose 1,7-bisphosphate => Sedoheptulose 7-phosphate. Reaction R01845. No gene is listed for this step.
11) Sedoheptulose 7-phosphate + D-Glyceraldehyde 3-phosphate <=> D-Ribose 5-phosphate + D-Xylulose 5-phosphate (R01641, EC 2.2.1.1). Catalysed by transketolase: tkt2, cbbT, BN406_04021, BN406_04022, BN406_06671, BN406_06672.
12) D-Ribose 5-phosphate <=> D-Ribulose 5-phosphate (R01056, EC 5.3.1.6). Catalysed by ribose 5-phosphate isomerase A: rpiA (BN406_01590); ribose 5-phosphate isomerase B: BN406_06301.
13) From the product of step 11: D-Xylulose 5-phosphate => D-Ribulose 5-phosphate. D-Ribulose 5-phosphate <=> D-Xylulose 5-phosphate (R01529, EC 5.1.3.1). Catalysed by ribulose-phosphate 3-epimerase: cbbE (BN406_01497), cbbE (BN406_06468).
14) D-Ribulose 5-phosphate => D-Ribulose 1,5-bisphosphate. ATP + D-Ribulose 5-phosphate <=> ADP + D-Ribulose 1,5-bisphosphate (R01523, EC 2.7.1.19). Catalysed by phosphoribulokinase: cbbP (BN406_06462).

CAM (Crassulacean acid metabolism), light (module M00169, complete in this genome):
1) (S)-Malate <=> Pyruvate + CO2. (S)-Malate + NADP+ <=> Pyruvate + CO2 + NADPH + H+ (R00216, EC 1.1.1.40). Catalysed by malate dehydrogenase (oxaloacetate-decarboxylating)(NADP+): tme (BN406_00027), dme (BN406_01570).
2) Pyruvate => Phosphoenolpyruvate. ATP + Pyruvate + Orthophosphate <=> AMP + Phosphoenolpyruvate + Diphosphate (R00206, EC 2.7.9.1). Catalysed by pyruvate, orthophosphate dikinase: ppdK (BN406_00588).

Further reactions:
- Oxaloacetate => (S)-Malate. (S)-Malate + NAD+ <=> Oxaloacetate + NADH + H+ (R00342, EC 1.1.1.37). Catalysed by malate dehydrogenase: mdh (BN406_02912).
- Oxaloacetate => Phosphoenolpyruvate. ATP + Oxaloacetate <=> ADP + Phosphoenolpyruvate + CO2 (R00341, EC 4.1.1.49). Catalysed by phosphoenolpyruvate carboxykinase (ATP): pckA (BN406_03179).

Modules complete in this genome:
- Reductive pentose phosphate cycle (Calvin cycle) (M00165)
- CAM (Crassulacean acid metabolism), light (M00169)
